One subsystem of Path2Models BMID000000142029, a genome-scale metabolic model of Shewanella baltica (strain OS678): 5 reactions and 13 genes.
The model assigns no subsystems; reactions are grouped by the KEGG pathway of their KEGG reaction, so a group may be only a fragment of its pathway. Arrows are two-way because the pipeline did not curate directions.

1. R03898, EC 4.2.1.35
   H2O + citraconate(2-) <=> D-erythro-3-methylmalate(2-)  (intracellular)
   Genes: leuC or leuD
   KEGG R03898

2. (2R,3S)-3-methylmalate:NAD+ oxidoreductase, EC 1.1.1.85, 1.1.1.n5
   NADH(2-) + CO(2) + 2-oxobutanoate <=> D-erythro-3-methylmalate(2-) + NAD(+)  (intracellular)
   Genes: leuB
   KEGG R00994

3. (R)-2-Methylmalate hydro-lyase, EC 4.2.1.35
   H2O + citraconate(2-) <=> D-citramalate(2-)  (intracellular)
   Genes: leuC or leuD
   KEGG R03896

4. pyruvate:pyruvate acetaldehydetransferase (decarboxylating), EC 2.2.1.6, 4.1.3.18
   H(+) + 2 pyruvate <=> CO(2) + 2-acetyllactate  (intracellular)
   Genes: SBAL678_RS35830 or ilvN or ilvM or ilvG or MetaCyc_GJDB_2552_MONOMER or MetaCyc_GJDB_2553_MONOMER or MetaCyc_GJDB_4289_MONOMER or MetaCyc_GJDB_4290_MONOMER
   KEGG R00006, R00226

5. Itaconate:CoA ligase (ADP-forming), EC 6.2.1.5
   CoA + itaconate(2-) + ATP <=> itaconyl-CoA(5-) + ADP + phosphate  (intracellular)
   Genes: sucD or sucC
   KEGG R02404

Subsystem: C5-Branched dibasic acid metabolism